Pathway: Polyketide sugar unit biosynthesis - Endosymbiont of Bathymodiolus septemdierum
KEGG pathway ebh00523
Organism: Endosymbiont of Bathymodiolus septemdierum (Prokaryotes > Bacteria > other Gammaproteobacteria > unclassified Gammaproteobacteria)
Genes are placed on KEGG's reference pathway by orthology. The organism may not use every step.
Class: Metabolism > Metabolism of terpenoids and polyketides

## dTDP-L-Rha biosynthesis, Glc-1P => dTDP-L-Rha (module M00793, partly present)
(1) D-Glucose 1-phosphate => dTDP-glucose. dTTP + D-Glucose 1-phosphate <=> Diphosphate + dTDP-glucose (R02328, EC 2.7.7.24). Catalysed by glucose-1-phosphate thymidylyltransferase: rfbA (BSEPE_0838).
(2) dTDP-glucose => dTDP-4-oxo-6-deoxy-D-glucose. dTDP-glucose <=> dTDP-4-oxo-6-deoxy-D-glucose + H2O (R06513, EC 4.2.1.46). Catalysed by dTDP-glucose 4,6-dehydratase: rfbB (BSEPE_0841).
(3) dTDP-4-oxo-6-deoxy-D-glucose <=> dTDP-4-dehydro-beta-L-rhamnose (R06514, EC 5.1.3.13). Catalysed by dTDP-4-dehydrorhamnose 3,5-epimerase: rfbC (BSEPE_0839).
(4) dTDP-4-dehydro-beta-L-rhamnose => dTDP-L-rhamnose. Reaction R02777. No gene is listed for this step.

## Compounds on the reference map, across all species
D-Glucose 1-phosphate; dTDP-4-dehydro-beta-L-rhamnose; dTDP-glucose; dTDP-6-deoxy-beta-L-talose; dTDP-L-rhamnose; dTDP-4-amino-4,6-dideoxy-D-glucose; dTDP-D-glucuronate; dTDP-3,4-dioxo-2,6-dideoxy-D-glucose; dTDP-D-fucose; dTDP-4-dimethylamino-4,6-dideoxy-5-C-methyl-D-allose; dTDP-4-oxo-5-C-methyl-L-rhamnose; dTDP-4-amino-4,6-dideoxy-5-C-methyl-D-allose; dTDP-4-oxo-6-deoxy-D-glucose; dTDP-3-oxo-6-deoxy-D-glucose; dTDP-3-oxo-4,6-dideoxy-D-glucose; dTDP-3-amino-3,4,6-trideoxy-D-glucose; dTDP-D-desosamine; dTDP-6-deoxy-D-allose; dTDP-3-methyl-4-oxo-2,6-dideoxy-L-allose; dTDP-L-mycarose; Maltol; dTDP-L-megosamine; dTDP-L-olivose; dTDP-L-oleandrose; dTDP-4-oxo-2,6-dideoxy-D-glucose; dTDP-3-amino-3,6-dideoxy-D-glucose; dTDP-4-oxo-6-deoxy-D-allose; dTDP-4-oxo-2,6-dideoxy-L-mannose; dTDP-4-oxo-2,6-dideoxy-D-allose; dTDP-D-mycaminose; dTDP-3-amino-2,3,6-trideoxy-4-keto-D-glucose; dTDP-5-dimethyl-L-lyxose; dTDP-3-oxo-2,6-dideoxy-D-glucose; dTDP-2,6-dideoxy-D-kanosamine; dTDP-D-angolosamine; dTDP-4-oxo-2,3,6-trideoxy-D-glucose; dTDP-4-amino-2,3,4,6-tetradeoxy-D-glucose; dTDP-D-forosamine; dTDP-3-methyl-4-oxo-2,6-dideoxy-D-glucose; dTDP-3-amino-3,6-dideoxy-alpha-D-galactopyranose; dTDP-3-dimethylamino-3,6-dideoxy-alpha-D-galactopyranose; dTDP-3-dehydro-6-deoxy-alpha-D-galactopyranose; dTDP-3-acetamido-3,6-dideoxy-alpha-D-galactopyranose; dTDP-alpha-D-fucofuranose; dTDP-3-O-methyl-4-oxo-2,6-dideoxy-L-mannose; dTDP-3-N,N-dimethylamino-2,3,6-trideoxy-4-keto-D-glucose; dTDP-3-N,N-dimethylamino-4-oxo-2,3,6-trideoxy-L-allose; dTDP-4-hydroxyamino-4,6-dideoxy-alpha-D-glucose; dTDP-4-deoxy-4-thio-alpha-D-digitoxose; dTDP-3-O-methyl-beta-L-rhamnose; dTDP-4-oxo-alpha-D-xylose; dTDP-4-oxo-2-deoxy-alpha-D-pentos-2-ene; dTDP-4-oxo-2-deoxy-beta-L-xylose; dTDP-4-amino-2,4-dideoxy-beta-L-xylose; dTDP-4-methylamino-2,4-dideoxy-beta-L-xylose; dTDP-4-ethylamino-3-O-methyl-2,4-dideoxy-L-threo-pentopyranose; dTDP-3-methyl-4-oxo-alpha-D-ribopyranose; dTDP-madurosamine

## Related pathways
  Novobiocin biosynthesis; Amino sugar and nucleotide sugar metabolism; Streptomycin biosynthesis
